# Secondary Metabolites: Enterobacterial Common Antigen Biosynthesis (SMP0445953)

Organism: Campylobacter jejuni subsp. jejuni M1
Category: Metabolite Pathway / Metabolic
Propagated by homology from SMP0000975

## Description
The biosynthesis of a enterobacterial common antigen can begin with a di-trans,octa-cis-undecaprenyl phosphate interacts with a Uridine diphosphate-N-acetylglucosamine through undecaprenyl-phosphate α-N-acetylglucosaminyl transferase resulting in a N-acetyl-α-D-glucosaminyl-diphospho-ditrans,octacis-undecaprenol and a Uridine 5'-monophosphate. The N-acetyl-α-D-glucosaminyl-diphospho-ditrans,octacis-undecaprenol then reacts with an UDP-ManNAcA from the Amino sugar and nucleotide sugar metabolism pathway. This reaction is metabolized by a UDP-N-acetyl-D-mannosaminuronic acid transferase resulting in a uridine 5' diphosphate, a hydrogen ion and a Undecaprenyl N-acetyl-glucosaminyl-N-acetyl-mannosaminuronate-4-acetamido-4,6-dideoxy-D-galactose pyrophosphate. Glucose 1 phosphate can be metabolize by interacting with a hydrogen ion and a thymidine 5-triphosphate by either reacting with a dTDP-glucose pyrophosphorylase or a dTDP-glucose pyrophosphorylase 2 resulting in the release of a pyrophosphate and a dTDP-D-glucose. The latter compound is then dehydrated through an dTDP-glucose 4,6-dehydratase 2 resulting in water and dTDP-4-dehydro-6-deoxy-D-glucose. The latter compound interacts with L-glutamic acid through a dTDP-4-dehydro-6-deoxy-D-glucose transaminase resulting in the release of oxoglutaric acid and dTDP-thomosamine. The latter compound interacts with acetyl-coa through a dTDP-fucosamine acetyltransferase resulting in a Coenzyme A, a hydrogen Ion and a TDP-Fuc4NAc. Undecaprenyl N-acetyl-glucosaminyl-N-acetyl-mannosaminuronate-4-acetamido-4,6-dideoxy-D-galactose pyrophosphate then interacts with a TDP--Fuc4NAc through a 4-acetamido-4,6-dideoxy-D-galactose transferase resulting in a hydrogen ion, a dTDP and a Undecaprenyl N-acetyl-glucosaminyl-N-acetyl-mannosaminuronate-4-acetamido-4,6-dideoxy-D-galactose pyrophosphate. This compound is then transported through a protein wzxE into the periplasmic space so that it can be incorporated into the outer membrane.